One subsystem of universe_gramneg (cdanielmachado/carveme), a genome-scale metabolic model of an organism or community that the file does not name: 514 reactions (part 1 of 3).
The model file names no subsystems; reactions are grouped by the subsystem or pathway that their identifiers have in BiGG, VMH, KEGG or MetaCyc, so a group may be only a fragment of its pathway.

- 1,2-Diacyl-sn-glycerol (didodecanoyl, n-C12:0) [periplasm] => 1,2-Diacyl-sn-glycerol (didodecanoyl, n-C12:0) [cytosol]. 1,2 diacylglycerol transport via flipping (periplasm to cytoplasm, n-C12:0), no gene assigned.
- 1,2-Diacyl-sn-glycerol (ditetradecanoyl, n-C14:0) [periplasm] => 1,2-Diacyl-sn-glycerol (ditetradecanoyl, n-C14:0) [cytosol]. 1,2 diacylglycerol transport via flipping (periplasm to cytoplasm, n-C14:0), no gene assigned.
- 1,2-Diacyl-sn-glycerol (ditetradec-7-enoyl, n-C14:1) [periplasm] => 1,2-Diacyl-sn-glycerol (ditetradec-7-enoyl, n-C14:1) [cytosol]. 1,2 diacylglycerol transport via flipping (periplasm to cytoplasm, n-C14:1), no gene assigned.
- 1,2-Diacyl-sn-glycerol (dihexadecanoyl, n-C16:0) [periplasm] => 1,2-Diacyl-sn-glycerol (dihexadecanoyl, n-C16:0) [cytosol]. 1,2 diacylglycerol transport via flipping (periplasm to cytoplasm, n-C16:0), no gene assigned.
- 1,2-Diacyl-sn-glycerol (dihexadec-9-enoyl, n-C16:1) [periplasm] => 1,2-Diacyl-sn-glycerol (dihexadec-9-enoyl, n-C16:1) [cytosol]. 1,2 diacylglycerol transport via flipping (periplasm to cytoplasm, n-C16:1), no gene assigned.
- 1,2-Diacyl-sn-glycerol (dioctadecanoyl, n-C18:0) [periplasm] => 1,2-Diacyl-sn-glycerol (dioctadecanoyl, n-C18:0) [cytosol]. 1,2 diacylglycerol transport via flipping (periplasm to cytoplasm, n-C18:0), no gene assigned.
- 1,2-Diacyl-sn-glycerol (dioctadec-11-enoyl, n-C18:1) [periplasm] => 1,2-Diacyl-sn-glycerol (dioctadec-11-enoyl, n-C18:1) [cytosol]. 1,2 diacylglycerol transport via flipping (periplasm to cytoplasm, n-C18:1), no gene assigned.
- (R)-Propane-1,2-diol [periplasm] <=> (R)-Propane-1,2-diol [cytosol]. (R)-Propane-1,2-diol facilitated transport (periplasm), no gene assigned.
- (S)-Propane-1,2-diol [periplasm] <=> (S)-Propane-1,2-diol [cytosol]. (S)-Propane-1,2-diol facilitated transport (periplasm), no gene assigned.
- 1,3-Propanediol [periplasm] <=> 1,3-Propanediol [cytosol]. 1,3-propanediol transporter (facilitated diffusion, periplasm), no gene assigned.
- 1,4-alpha-D-glucan [periplasm] + ATP [cytosol] + H2O [cytosol] => 1,4-alpha-D-glucan [cytosol] + ADP [cytosol] + H+ [cytosol] + Phosphate [cytosol]. 1,4-alpha-D-glucan transport via ABC system (periplasm), no gene assigned.
- 2,3-diaminopropionate [periplasm] + H+ [periplasm] => 2,3-diaminopropionate [cytosol] + H+ [cytosol]. 2,3-diaminopropionate transport in via proton symport, no gene assigned.
- 2,5-diketo-D-gluconate [periplasm] + H+ [periplasm] => 2,5-diketo-D-gluconate [cytosol] + H+ [cytosol]. 2 5 diketo D gluconate transport via proton symport  reversible  periplasm, no gene assigned.
- 2-dodecanoyl-sn-glycerol 3-phosphate [periplasm] => 2-dodecanoyl-sn-glycerol 3-phosphate [cytosol]. 2-Acyl-sn-glycero-3-phosphatidate (n-C12:0) transporter via facilitated diffusion (periplasm), no gene assigned.
- 2-hexadecanoyl-sn-glycerol 3-phosphate [periplasm] => 2-hexadecanoyl-sn-glycerol 3-phosphate [cytosol]. 2-Acyl-sn-glycero-3-phosphatidate (n-C16:0) transporter via facilitated diffusion (periplasm), no gene assigned.
- 2-hexadec-9-enoyl-sn-glycerol 3-phosphate [periplasm] => 2-hexadec-9-enoyl-sn-glycerol 3-phosphate [cytosol]. 2-Acyl-sn-glycero-3-phosphatidate (n-C16:1) transporter via facilitated diffusion (periplasm), no gene assigned.
- 2-octadecanoyl-sn-glycerol 3-phosphate [periplasm] => 2-octadecanoyl-sn-glycerol 3-phosphate [cytosol]. 2-Acyl-sn-glycero-3-phosphatidate (n-C18:0) transporter via facilitated diffusion (periplasm), no gene assigned.
- 2-octadec-11-enoyl-sn-glycerol 3-phosphate [periplasm] => 2-octadec-11-enoyl-sn-glycerol 3-phosphate [cytosol]. 2-Acyl-sn-glycero-3-phosphatidate (n-C18:1) transporter via facilitated diffusion (periplasm), no gene assigned.
- 2-Acyl-sn-glycero-3-phosphoethanolamine (n-C12:0) [periplasm] => 2-Acyl-sn-glycero-3-phosphoethanolamine (n-C12:0) [cytosol]. 2-Acyl-sn-glycero-3-phosphoethanolamine (n-C12:0) transporter via facilitated diffusion (periplasm), no gene assigned.
- 2-Acyl-sn-glycero-3-phosphoethanolamine (n-C14:0) [periplasm] => 2-Acyl-sn-glycero-3-phosphoethanolamine (n-C14:0) [cytosol]. 2-Acyl-sn-glycero-3-phosphoethanolamine (n-C14:0) transporter via facilitated diffusion (periplasm), no gene assigned.
- 2-Acyl-sn-glycero-3-phosphoethanolamine (n-C14:1) [periplasm] => 2-Acyl-sn-glycero-3-phosphoethanolamine (n-C14:1) [cytosol]. 2-Acyl-sn-glycero-3-phosphoethanolamine (n-C14:1) transporter via facilitated diffusion (periplasm), no gene assigned.
- 2-Acyl-sn-glycero-3-phosphoethanolamine (n-C16:0) [periplasm] => 2-Acyl-sn-glycero-3-phosphoethanolamine (n-C16:0) [cytosol]. 2-Acyl-sn-glycero-3-phosphoethanolamine (n-C16:0) transporter via facilitated diffusion (periplasm), no gene assigned.
- 2-Acyl-sn-glycero-3-phosphoethanolamine (n-C16:1) [periplasm] => 2-Acyl-sn-glycero-3-phosphoethanolamine (n-C16:1) [cytosol]. 2-Acyl-sn-glycero-3-phosphoethanolamine (n-C16:1) transporter via facilitated diffusion (periplasm), no gene assigned.
- 2-Acyl-sn-glycero-3-phosphoethanolamine (n-C18:0) [periplasm] => 2-Acyl-sn-glycero-3-phosphoethanolamine (n-C18:0) [cytosol]. 2-Acyl-sn-glycero-3-phosphoethanolamine (n-C18:0) transporter via facilitated diffusion (periplasm), no gene assigned.
- 2-Acyl-sn-glycero-3-phosphoethanolamine (n-C18:1) [periplasm] => 2-Acyl-sn-glycero-3-phosphoethanolamine (n-C18:1) [cytosol]. 2-Acyl-sn-glycero-3-phosphoethanolamine (n-C18:1) transporter via facilitated diffusion (periplasm), no gene assigned.
- 2-Acyl-sn-glycero-3-phosphoglycerol (n-C12:0) [periplasm] => 2-Acyl-sn-glycero-3-phosphoglycerol (n-C12:0) [cytosol]. 2-Acyl-sn-glycero-3-phosphoglycerol (n-C12:0) transporter via facilitated diffusion (periplasm), no gene assigned.
- 2-Acyl-sn-glycero-3-phosphoglycerol (n-C14:0) [periplasm] => 2-Acyl-sn-glycero-3-phosphoglycerol (n-C14:0) [cytosol]. 2-Acyl-sn-glycero-3-phosphoglycerol (n-C14:0) transporter via facilitated diffusion (periplasm), no gene assigned.
- 2-Acyl-sn-glycero-3-phosphoglycerol (n-C14:1) [periplasm] => 2-Acyl-sn-glycero-3-phosphoglycerol (n-C14:1) [cytosol]. 2-Acyl-sn-glycero-3-phosphoglycerol (n-C14:1) transporter via facilitated diffusion (periplasm), no gene assigned.
- 2-Acyl-sn-glycero-3-phosphoglycerol (n-C16:0) [periplasm] => 2-Acyl-sn-glycero-3-phosphoglycerol (n-C16:0) [cytosol]. 2-Acyl-sn-glycero-3-phosphoglycerol (n-C16:0) transporter via facilitated diffusion (periplasm), no gene assigned.
- 2-Acyl-sn-glycero-3-phosphoglycerol (n-C16:1) [periplasm] => 2-Acyl-sn-glycero-3-phosphoglycerol (n-C16:1) [cytosol]. 2-Acyl-sn-glycero-3-phosphoglycerol (n-C16:1) transporter via facilitated diffusion (periplasm), no gene assigned.
- 2-Acyl-sn-glycero-3-phosphoglycerol (n-C18:0) [periplasm] => 2-Acyl-sn-glycero-3-phosphoglycerol (n-C18:0) [cytosol]. 2-Acyl-sn-glycero-3-phosphoglycerol (n-C18:0) transporter via facilitated diffusion (periplasm), no gene assigned.
- 2-Acyl-sn-glycero-3-phosphoglycerol (n-C18:1) [periplasm] => 2-Acyl-sn-glycero-3-phosphoglycerol (n-C18:1) [cytosol]. 2-Acyl-sn-glycero-3-phosphoglycerol (n-C18:1) transporter via facilitated diffusion (periplasm), no gene assigned.
- 2-Dehydro-D-gluconate [periplasm] + H+ [periplasm] => 2-Dehydro-D-gluconate [cytosol] + H+ [cytosol]. 2 ketogluconate transporter, no gene assigned.
- 2-Oxobutanoate [periplasm] + H+ [periplasm] => 2-Oxobutanoate [cytosol] + H+ [cytosol]. 2-oxobutanoate transport out via proton symport (periplasm), no gene assigned.
- D-Glycerate 2-phosphate [periplasm] + Phosphate [cytosol] => D-Glycerate 2-phosphate [cytosol] + Phosphate [periplasm]. D Glycerate 2 phosphate phosphate antiporter periplasm, no gene assigned.
- 3,4-Dihydroxy-trans-cinnamate [periplasm] <=> 3,4-Dihydroxy-trans-cinnamate [cytosol]. DHCINM transport via diffusion   periplasm, no gene assigned.
- 3,4-Dihydroxy-L-phenylalanine [periplasm] + H+ [periplasm] => 3,4-Dihydroxy-L-phenylalanine [cytosol] + H+ [cytosol]. 3 4 Dihydroxy L phenylalanine transport, no gene assigned.
- 3-Methylbutanoic acid [periplasm] + H+ [periplasm] => 3-Methylbutanoic acid [cytosol] + H+ [cytosol]. H+/Isovalerate symport (periplasm), no gene assigned.
- 3-Methylbutanoic acid [periplasm] + Sodium [periplasm] => 3-Methylbutanoic acid [cytosol] + Sodium [cytosol]. Na+/Isovalerate symport (periplasm), no gene assigned.
- 3-Oxoadipate [periplasm] + H+ [periplasm] => 3-Oxoadipate [cytosol] + H+ [cytosol]. 3OXOADPt LPAREN pp RPAREN, no gene assigned.
- 3-Phospho-D-glycerate [periplasm] + Phosphate [cytosol] => 3-Phospho-D-glycerate [cytosol] + Phosphate [periplasm]. 3 Phospho D glycerate phosphate antiporter periplasm, no gene assigned.
- 3,4-Dihydroxybenzoate [periplasm] + H+ [periplasm] => 3,4-Dihydroxybenzoate [cytosol] + H+ [cytosol]. 3,4DHBZ1t LPAREN pp RPAREN, no gene assigned.
- 4-aminobenzoyl-glutamate [periplasm] + H+ [periplasm] => 4-aminobenzoyl-glutamate [cytosol] + H+ [cytosol]. P-aminobenzoyl glutamate:H+ symporter, no gene assigned.
- 4-Hydroxybenzaldehyde [periplasm] + H+ [periplasm] => 4-Hydroxybenzaldehyde [cytosol] + H+ [cytosol]. 4-hydroxybenzoaldehyde transport in via proton symport  (periplasm), no gene assigned.
- 4-Hydroxyphenylacetate [periplasm] + H+ [periplasm] => 4-Hydroxyphenylacetate [cytosol] + H+ [cytosol]. 4 hydroxyphenylacetate transport in via proton symport periplasm, no gene assigned.
- 4 Hydroxyphenylacetic acid C8H8O3 [periplasm] + H+ [periplasm] => 4 Hydroxyphenylacetic acid C8H8O3 [cytosol] + H+ [cytosol]. 4 hydroxyphenylacetate transport in via proton symport periplasm, no gene assigned.
- 4 Hydroxypentanoate [periplasm] + Sodium [periplasm] => 4 Hydroxypentanoate [cytosol] + Sodium [cytosol]. 4 Hydroxypentanoate transport via Na symport, no gene assigned.
- 4-Hydroxy-L-threonine [periplasm] + H+ [periplasm] => 4-Hydroxy-L-threonine [cytosol] + H+ [cytosol]. 4-hydroxy-L-threonine transport, no gene assigned.
- 4 Oxopentanoate [periplasm] + Sodium [periplasm] => 4 Oxopentanoate [cytosol] + Sodium [cytosol]. 4 Oxopentanoate transport via Na symport, no gene assigned.
- 5-Dehydro-D-gluconate [periplasm] + H+ [periplasm] => 5-Dehydro-D-gluconate [cytosol] + H+ [cytosol]. 5-Dehydro-D-gluconate transport via proton symport, reversible (periplasm), no gene assigned.
- 5-Methylthio-D-ribose [periplasm] + H+ [periplasm] => 5-Methylthio-D-ribose [cytosol] + H+ [cytosol]. 5-Methylthio-D-ribose transport via proton symport (periplasm), no gene assigned.
- 6-Hydroxynicotinate [periplasm] + H+ [periplasm] => 6-Hydroxynicotinate [cytosol] + H+ [cytosol]. 6 Hydroxy Nicotinic acid transport via proton symport  periplasm, no gene assigned.
- Acetoacetate [periplasm] + H+ [periplasm] => Acetoacetate [cytosol] + H+ [cytosol]. Acetoacetate transport via proton symport  (periplasm), no gene assigned.
- Acetaldehyde [periplasm] <=> Acetaldehyde [cytosol]. Acetaldehyde reversible transport (periplasm), no gene assigned.
- N-Acetylneuraminate [periplasm] + H+ [periplasm] => N-Acetylneuraminate [cytosol] + H+ [cytosol]. N-acetylneuraminate proton symport (periplasm), no gene assigned.
- Cis-Aconitate [periplasm] + Sodium [periplasm] => Cis-Aconitate [cytosol] + Sodium [cytosol]. Citrate transport via sodium symport  periplasm, no gene assigned.
- Cis-Aconitate [periplasm] => Cis-Aconitate [cytosol]. Cisaconitate transport periplasm, no gene assigned.
- O-Acetyl-L-serine [cytosol] => O-Acetyl-L-serine [periplasm]. O-Acetyl-L-serine export via facilitated transport, no gene assigned.
- R Acetoin [periplasm] + H+ [periplasm] => R Acetoin [cytosol] + H+ [cytosol]. R  acetoin transport via proton symport  periplasm, no gene assigned.
- Acetate [periplasm] + H+ [periplasm] => Acetate [cytosol] + H+ [cytosol]. Acetate transport out via proton symport (periplasm), no gene assigned.
- Acetate [periplasm] + H+ [periplasm] => Acetate [cytosol] + H+ [cytosol]. Acetate reversible transport via proton symport (periplasm), no gene assigned.
- Acetate [periplasm] + Sodium [periplasm] => Acetate [cytosol] + Sodium [cytosol]. Na+/Acetate symport (periplasm), no gene assigned.
- Acetate [periplasm] + 2 H+ [periplasm] => Acetate [cytosol] + 2 H+ [cytosol]. Acetate transport in via proton symport, no gene assigned.
- Adenine [periplasm] + H+ [periplasm] => Adenine [cytosol] + H+ [cytosol]. Adenine transport via proton symport (reversible) (periplasm), no gene assigned.
- Adenosine [periplasm] + H+ [periplasm] => Adenosine [cytosol] + H+ [cytosol]. Adenosine transport in via proton symport (periplasm), no gene assigned.
- 2-Aminoethylphosphonate [periplasm] + ATP [cytosol] + H2O [cytosol] => 2-Aminoethylphosphonate [cytosol] + ADP [cytosol] + H+ [cytosol] + Phosphate [cytosol]. AEP transport via ABC system periplasm, no gene assigned.
- Silver [periplasm] => Silver [cytosol]. Copper transport in via permease  no H, no gene assigned.
- Aminoimidazole-riboside [periplasm] <=> Aminoimidazole-riboside [cytosol]. Aminoimidazole riboside facilitated transport periplasm, no gene assigned.
- 2-Oxoglutarate [periplasm] + H+ [periplasm] => 2-Oxoglutarate [cytosol] + H+ [cytosol]. 2-oxoglutarate reversible transport via symport (periplasm), no gene assigned.
- D-Alanyl-D-alanine [periplasm] + ATP [cytosol] + H2O [cytosol] => ADP [cytosol] + D-Alanyl-D-alanine [cytosol] + H+ [cytosol] + Phosphate [cytosol]. D-alanyl-D-alanine (DalaDala) transport via ABC system (periplasm), no gene assigned.
- Allantoin [periplasm] + H+ [periplasm] => Allantoin [cytosol] + H+ [cytosol]. Allantoin transport in via proton symport (periplasm), no gene assigned.
- D-Allose [periplasm] + ATP [cytosol] + H2O [cytosol] => ADP [cytosol] + D-Allose [cytosol] + H+ [cytosol] + Phosphate [cytosol]. D-allose transport via ABC system (periplasm), no gene assigned.
- Ampicillin [periplasm] => Ampicillin [cytosol]. Ampicilin transport  periplasm, no gene assigned.
- L-Asparagine [periplasm] + ATP [cytosol] + H2O [cytosol] => ADP [cytosol] + L-Asparagine [cytosol] + H+ [cytosol] + Phosphate [cytosol]. L-asparagine transport via ABC system (periplasm), no gene assigned.
- L-Asparagine [periplasm] + H+ [periplasm] => L-Asparagine [cytosol] + H+ [cytosol]. L-asparagine reversible transport via proton symport (periplasm), no gene assigned.
- Arsenite [cytosol] + Sodium [periplasm] => Arsenite [periplasm] + Sodium [cytosol]. Arsenite transporter via sodium antiport (periplasm), no gene assigned.
- Arsenite [cytosol] + ATP [cytosol] + H2O [cytosol] => ADP [cytosol] + Arsenite [periplasm] + H+ [cytosol] + Phosphate [cytosol]. Arsenite efflux via ATP hydrolysis (periplasm) (EC 3.6.3.16), no gene assigned.
- L-Aspartate [periplasm] + ATP [cytosol] + H2O [cytosol] => ADP [cytosol] + L-Aspartate [cytosol] + H+ [cytosol] + Phosphate [cytosol]. L-aspartate transport via ABC system (periplasm) (EC 3.6.3.21), no gene assigned.
- L-Aspartate [periplasm] <=> L-Aspartate [cytosol]. L-aspartate uptake via facillitated diffusion, no gene assigned.
- L-Aspartate [periplasm] + Succinate [cytosol] <=> L-Aspartate [cytosol] + Succinate [periplasm]. Succinate:aspartate antiporter (periplasm), no gene assigned.
- Succinate [periplasm] <=> Succinate [cytosol]. Succinate transport via diffusion in (periplasm), no gene assigned.
- Citrate [periplasm] + Succinate [cytosol] => Citrate [cytosol] + Succinate [periplasm]. Citrate transport via succinate antiport (periplasm), no gene assigned.
- Citrate [cytosol] + H+ [periplasm] => Citrate [periplasm] + H+ [cytosol]. Citrate transport out via proton antiport (periplasm), no gene assigned.
- Citrate [periplasm] + 2 Sodium [periplasm] => Citrate [cytosol] + 2 Sodium [cytosol]. Citrate transport via sodium symport periplasm, no gene assigned.
- Citrate [periplasm] + Sodium [periplasm] => Citrate [cytosol] + Sodium [cytosol]. Citrate transport via sodium symport  periplasm, no gene assigned.
- Citrate [periplasm] + H+ [periplasm] => Citrate [cytosol] + H+ [cytosol]. Citrate proton symport periplasm, no gene assigned.
- Citrate [periplasm] => Citrate [cytosol]. Citrate transport periplasm, no gene assigned.
- 2 H+ [periplasm] + Succinate [periplasm] => 2 H+ [cytosol] + Succinate [cytosol]. Succinate transport via proton symport (2 H) (periplasm), no gene assigned.
- H+ [periplasm] + Succinate [cytosol] => H+ [cytosol] + Succinate [periplasm]. Succinate transport out via proton antiport (periplasm), no gene assigned.
- 3 H+ [periplasm] + Succinate [periplasm] => 3 H+ [cytosol] + Succinate [cytosol]. Succintate transport via proton symport (3 H) (periplasm), no gene assigned.
- Fumarate [periplasm] + Succinate [cytosol] <=> Fumarate [cytosol] + Succinate [periplasm]. Succinate:fumarate antiporter (periplasm), no gene assigned.
- Fumarate [periplasm] <=> Fumarate [cytosol]. Fumarate transport via diffusion in (periplasm), no gene assigned.
- L-Malate [periplasm] + Succinate [cytosol] <=> L-Malate [cytosol] + Succinate [periplasm]. Succinate:malate antiporter (periplasm), no gene assigned.
- H+ [periplasm] + L-Malate [cytosol] => H+ [cytosol] + L-Malate [periplasm]. L-malate transport out via proton antiport (periplasm), no gene assigned.
- 2 H+ [periplasm] + L-Malate [periplasm] => 2 H+ [cytosol] + L-Malate [cytosol]. Malate transport via proton symport (2 H) (periplasm), no gene assigned.
- 3 H+ [periplasm] + L-Malate [periplasm] => 3 H+ [cytosol] + L-Malate [cytosol]. Malate transport via proton symport (3 H) (periplasm), no gene assigned.
- Succinate [cytosol] + D-tartrate [periplasm] <=> Succinate [periplasm] + D-tartrate [cytosol]. Succinate:D-tartrate antiporter (periplasm), no gene assigned.
- Succinate [cytosol] + L-tartrate [periplasm] <=> Succinate [periplasm] + L-tartrate [cytosol]. Tartrate/succinate antiporter (periplasm), no gene assigned.
- L-tartrate [periplasm] <=> L-tartrate [cytosol]. Tartrate facilitated transport periplasm, no gene assigned.
- D-tartrate [periplasm] <=> D-tartrate [cytosol]. D Tartrate facilitated transport periplasm, no gene assigned.
- L-Aspartate [periplasm] + 2 H+ [periplasm] => L-Aspartate [cytosol] + 2 H+ [cytosol]. Aspartate transport via proton symport (2 H) (periplasm), no gene assigned.
- L-Aspartate [periplasm] + 3 H+ [periplasm] => L-Aspartate [cytosol] + 3 H+ [cytosol]. L-asparate transport via proton symport (3 H) (periplasm), no gene assigned.
- L-Aspartate [periplasm] + H+ [periplasm] => L-Aspartate [cytosol] + H+ [cytosol]. L-aspartate transport in via proton symport (periplasm), no gene assigned.
- Beta-Alanine [periplasm] + H+ [periplasm] => Beta-Alanine [cytosol] + H+ [cytosol]. Beta-alanine transport in via proton symport (periplasm), no gene assigned.
- ATP [cytosol] + H2O [cytosol] + Bicarbonate [periplasm] => ADP [cytosol] + H+ [cytosol] + Bicarbonate [cytosol] + Phosphate [cytosol]. Bicarbonate transport via ABC system (periplasm), no gene assigned.
- (R)-3-Hydroxybutanoate [periplasm] + H+ [periplasm] => (R)-3-Hydroxybutanoate [cytosol] + H+ [cytosol]. Transport of (r)-3-hydroxybutanoate [extraorganism-cytosol](passive), no gene assigned.
- (R)-3-Hydroxybutanoate [periplasm] <=> (R)-3-Hydroxybutanoate [cytosol]. R 3 Hydroxy acid transport diffusion C40   periplasm, no gene assigned.
- Biliverdin cytosol [periplasm] <=> Biliverdin cytosol [cytosol]. Biliverdin transport via diffusion  periplasm to cytoplasm, no gene assigned.
- R R 2 3 Butanediol [periplasm] <=> R R 2 3 Butanediol [cytosol]. Butanediol  pasive diffusion, no gene assigned.
- Biotin [periplasm] + H+ [periplasm] => Biotin [cytosol] + H+ [cytosol]. Biotin transport via proton symport (periplasm), no gene assigned.
- Butanol [periplasm] + H+ [periplasm] => Butanol [cytosol] + H+ [cytosol]. Butanol transport via proton symport (periplasm), no gene assigned.
- ATP [cytosol] + Butanesulfonate [periplasm] + H2O [cytosol] => ADP [cytosol] + Butanesulfonate [cytosol] + H+ [cytosol] + Phosphate [cytosol]. Butanesulfonate transport via ABC system (periplasm), no gene assigned.
- Butyrate (n-C4:0) [periplasm] + H+ [periplasm] => Butyrate (n-C4:0) [cytosol] + H+ [cytosol]. Butyrate transport via proton symport, reversible (periplasm), no gene assigned.
- Butyrate (n-C4:0) [periplasm] + Sodium [periplasm] => Butyrate (n-C4:0) [cytosol] + Sodium [cytosol]. Butyrate transport via sodium symport (periplasm), no gene assigned.
- Benzyl alcohol [periplasm] + H+ [periplasm] => Benzyl alcohol [cytosol] + H+ [cytosol]. Benzyl alcohol transport in via proton symport (periplasm), no gene assigned.
- Benzaldehyde [periplasm] + H+ [periplasm] => Benzaldehyde [cytosol] + H+ [cytosol]. Benzaldehyde transport in via proton symport (periplasm), no gene assigned.
- Benzoate [periplasm] + H+ [periplasm] => Benzoate [cytosol] + H+ [cytosol]. Benzoate transport in via proton symport (periplasm), no gene assigned.
- Benzoate [periplasm] + 2 H+ [periplasm] => Benzoate [cytosol] + 2 H+ [cytosol]. Benzoate transport in via proton symport  2H, no gene assigned.
- Catechol [periplasm] <=> Catechol [cytosol]. Catechol transport via diffusion   periplasm, no gene assigned.
- ATP [cytosol] + Cys Gly [periplasm] + H2O [cytosol] => ADP [cytosol] + Cys Gly [cytosol] + H+ [cytosol] + Phosphate [cytosol]. L-Cysteinylglycine (Cys-Gly) transport via ABC system (periplasm), no gene assigned.
- Chorismate [periplasm] + H+ [periplasm] => Chorismate [cytosol] + H+ [cytosol]. Chorismate reversible transport via proton symport  periplasm, no gene assigned.
- Trans-Cinnamate [cytosol] <=> Trans-Cinnamate [periplasm]. Cinnamic acid transport  diffusion  periplasm, no gene assigned.
- Chloramphenicol [periplasm] => Chloramphenicol [cytosol]. Chloramphenicol transport via diffusion  periplasm to cytosol, no gene assigned.
- CO2 [periplasm] <=> CO2 [cytosol]. CO2 transporter via diffusion (periplasm), no gene assigned.
- Coniferol [periplasm] <=> Coniferol [cytosol]. Conyferyl alcohol transport via diffusion   periplasm, no gene assigned.
- ATP [cytosol] + Coprogen [periplasm] + H2O [cytosol] => ADP [cytosol] + Coprogen [cytosol] + H+ [cytosol] + Phosphate [cytosol]. Coprogen transport via ABC system (periplasm), no gene assigned.
- Creatine cytosol [periplasm] + H+ [periplasm] => Creatine cytosol [cytosol] + H+ [cytosol]. Creatine transport via proton symport  reversible  periplasm, no gene assigned.
- P-Cresol [cytosol] + H+ [periplasm] => P-Cresol [periplasm] + H+ [cytosol]. P-cresol transport out via proton antiport (periplasm), no gene assigned.
- ATP [cytosol] + L-Carnitine [periplasm] + H2O [cytosol] => ADP [cytosol] + L-Carnitine [cytosol] + H+ [cytosol] + Phosphate [cytosol]. L-carnitine transport via ABC system (periplasm), no gene assigned.
- L-Carnitine [periplasm] + H+ [periplasm] => L-Carnitine [cytosol] + H+ [cytosol]. L-carnitine outward transport (H+ antiport), no gene assigned.
- L-Carnitine [periplasm] + Gamma-butyrobetaine [cytosol] => L-Carnitine [cytosol] + Gamma-butyrobetaine [periplasm]. Carnitine/butyrobetaine antiporter (periplasm), no gene assigned.
- Creatinine [periplasm] + H+ [periplasm] => Creatinine [cytosol] + H+ [cytosol]. Cretinine transport via proton symport  reversible  periplasm, no gene assigned.
- Cytosine [periplasm] + H+ [periplasm] => Cytosine [cytosol] + H+ [cytosol]. Cytosine transport in via proton symport (periplasm), no gene assigned.
- ATP [cytosol] + Crotonobetaine [periplasm] + H2O [cytosol] => ADP [cytosol] + Crotonobetaine [cytosol] + H+ [cytosol] + Phosphate [cytosol]. Crotonobetaine transport via ABC system (periplasm), no gene assigned.
- Crotonobetaine [periplasm] + H+ [periplasm] <=> Crotonobetaine [cytosol] + H+ [cytosol]. Cronobetaine outward transport (H+ antiport), no gene assigned.
- ATP [cytosol] + Copper [periplasm] + H2O [cytosol] => ADP [cytosol] + Copper [cytosol] + H+ [cytosol] + Phosphate [cytosol]. Copper transport via ABC system (periplasm) (EC 3.6.3.4), no gene assigned.
- Hydrogen cyanide [periplasm] + H+ [periplasm] => Hydrogen cyanide [cytosol] + H+ [cytosol]. Cyanate transport via proton symport  periplasm, no gene assigned.
- Cyanate [periplasm] + H+ [periplasm] => Cyanate [cytosol] + H+ [cytosol]. Cyanate transport via proton symport (periplasm), no gene assigned.
- ATP [cytosol] + D-Cysteine [periplasm] + H2O [cytosol] => ADP [cytosol] + D-Cysteine [cytosol] + H+ [cytosol] + Phosphate [cytosol]. D-cysteine uptake via ABC system (periplasm), no gene assigned.
- Cytidine [periplasm] + H+ [periplasm] => Cytidine [cytosol] + H+ [cytosol]. Cytidine transport in via proton symport (periplasm), no gene assigned.
- Carbon monoxide [periplasm] <=> Carbon monoxide [cytosol]. Co transport via diffusion (periplasm to cytosol), no gene assigned.
- Deoxyadenosine [periplasm] + H+ [periplasm] => Deoxyadenosine [cytosol] + H+ [cytosol]. Deoxyadenosine transport in via proton symport (periplasm), no gene assigned.
- D-Alanine [periplasm] + ATP [cytosol] + H2O [cytosol] => ADP [cytosol] + D-Alanine [cytosol] + H+ [cytosol] + Phosphate [cytosol]. D-alanine transport via ABC peptide transporter, no gene assigned.
- D-Alanine [periplasm] + H+ [periplasm] => D-Alanine [cytosol] + H+ [cytosol]. D-alanine transport in via proton symport (periplasm), no gene assigned.
- Meso-2,6-Diaminoheptanedioate [periplasm] + ATP [cytosol] + H2O [cytosol] => Meso-2,6-Diaminoheptanedioate [cytosol] + ADP [cytosol] + H+ [cytosol] + Phosphate [cytosol]. M-diaminopimelic acid ABC transport (periplasm), no gene assigned.
- Deoxycytidine [periplasm] + H+ [periplasm] => Deoxycytidine [cytosol] + H+ [cytosol]. Deoxycytidine transport in via proton symport (periplasm), no gene assigned.
- 2-Dehydro-3-deoxy-D-gluconate [periplasm] + H+ [periplasm] => 2-Dehydro-3-deoxy-D-gluconate [cytosol] + H+ [cytosol]. 2-dehydro-3-deoxy-D-gluconate transport via proton symport, reversible (periplasm), no gene assigned.
- Deoxyguanosine [periplasm] + H+ [periplasm] => Deoxyguanosine [cytosol] + H+ [cytosol]. Deoxyguanosine transport in via proton symport (periplasm), no gene assigned.
- Dihydroxyacetone [periplasm] <=> Dihydroxyacetone [cytosol]. Dihydroxyacetone transport via facilitated diffusion (periplasm), no gene assigned.
- Deoxyinosine [periplasm] + H+ [periplasm] => Deoxyinosine [cytosol] + H+ [cytosol]. Deoxyinosine transport in via proton symport (periplasm), no gene assigned.
- Dopamine [periplasm] <=> Dopamine [cytosol]. DOPA transport  periplasm, no gene assigned.
- H+ [periplasm] + D-phenylalanine [periplasm] => H+ [cytosol] + D-phenylalanine [cytosol]. D phenylalanine reversible transport via proton symport  periplasm, no gene assigned.
- Deoxyribose [periplasm] + H+ [periplasm] => Deoxyribose [cytosol] + H+ [cytosol]. Deoxy D ribose transport via proton symport periplasm, no gene assigned.
- H+ [periplasm] + D-Serine [periplasm] => H+ [cytosol] + D-Serine [cytosol]. D-serine transport in via proton symport (periplasm), no gene assigned.
- H+ [periplasm] + D Tyrosine [periplasm] => H+ [cytosol] + D Tyrosine [cytosol]. D tyrosine reversible transport via proton symport  periplasm, no gene assigned.
- Deoxyuridine [periplasm] + H+ [periplasm] => Deoxyuridine [cytosol] + H+ [cytosol]. Deoxyuridine transport in via proton symport (periplasm), no gene assigned.
- D-Xylonate [periplasm] <=> D-Xylonate [cytosol]. D-xylonate reversible tranposrt (periplasm), no gene assigned.
- 1-deoxy-D-xylulose [periplasm] + H+ [periplasm] => 1-deoxy-D-xylulose [cytosol] + H+ [cytosol]. 1-deoxy-d-xyluose transport, no gene assigned.
- H+ [periplasm] + D-Lactate [periplasm] => H+ [cytosol] + D-Lactate [cytosol]. D-lactate transport via proton symport (periplasm), no gene assigned.
- Ethanolamine [periplasm] + H+ [periplasm] => Ethanolamine [cytosol] + H+ [cytosol]. Ethanolamine transport in via proton symport, no gene assigned.
- ATP [cytosol] + Ethanesulfonate [periplasm] + H2O [cytosol] => ADP [cytosol] + Ethanesulfonate [cytosol] + H+ [cytosol] + Phosphate [cytosol]. Ethanesulfonate transport via ABC system (periplasm), no gene assigned.
- Ethanol [periplasm] + H+ [periplasm] => Ethanol [cytosol] + H+ [cytosol]. Ethanol reversible transport via proton symport (periplasm), no gene assigned.
- Ethanol [periplasm] <=> Ethanol [cytosol]. Ethanol reversible transport via diffusion (periplasm), no gene assigned.
- D-Fructose 6-phosphate [periplasm] + 2 Phosphate [cytosol] => D-Fructose 6-phosphate [cytosol] + 2 Phosphate [periplasm]. Fructose-6-phosphate transport via phosphate antiport (periplasm), no gene assigned.
- ATP [cytosol] + CoA [cytosol] + H+ [periplasm] + Isobutyrate [periplasm] => AMP [cytosol] + H+ [cytosol] + Isobutyryl-CoA [cytosol] + Diphosphate [cytosol]. Fatty-acid--CoA ligase (isobutanoate transport via vectoral Co-A coupling), no gene assigned.
- ATP [cytosol] + Butyrate (n-C4:0) [periplasm] + CoA [cytosol] + H+ [periplasm] => AMP [cytosol] + Butanoyl-CoA [cytosol] + H+ [cytosol] + Diphosphate [cytosol]. Fatty-acid--CoA ligase (butanoate transport via vectoral Co-A coupling), no gene assigned.
- 3-Methylbutanoic acid [periplasm] + ATP [cytosol] + CoA [cytosol] + H+ [periplasm] => AMP [cytosol] + H+ [cytosol] + Isovaleryl-CoA [cytosol] + Diphosphate [cytosol]. Fatty-acid--CoA ligase (isovalerate transport via vectoral Co-A coupling), no gene assigned.
- ATP [cytosol] + CoA [cytosol] + H+ [periplasm] + Pentanoate [periplasm] => AMP [cytosol] + H+ [cytosol] + Diphosphate [cytosol] + Pentanoyl-CoA [cytosol]. Fatty-acid--CoA ligase (pentanoate / valerate transport via vectoral Co-A coupling), no gene assigned.
- FAD [cytosol] => FAD [periplasm]. FAD transporter, periplasm, no gene assigned.
- Formaldehyde [periplasm] <=> Formaldehyde [cytosol]. Formaldehyde transport via diffusion (periplasm), no gene assigned.
- ATP [cytosol] + Ferribactin Pputida KT2440 specific [cytosol] + H2O [cytosol] => ADP [cytosol] + Ferribactin Pputida KT2440 specific [periplasm] + H+ [cytosol] + Phosphate [cytosol]. Ferribactin  ABC system  cytoplasm to periplasm, no gene assigned.
- Iron (Fe3+) [periplasm] + GTP [cytosol] + H2O [cytosol] => Iron (Fe3+) [cytosol] + GDP [cytosol] + H+ [cytosol] + Phosphate [cytosol]. Iron (III) transport via ABC system (GTP) (periplasm), no gene assigned.
- ATP [cytosol] + Enterochelin [cytosol] + H2O [cytosol] => ADP [cytosol] + Enterochelin [periplasm] + H+ [cytosol] + Phosphate [cytosol]. Enterochelin transport2 via ABC system periplasm, no gene assigned.
- Enterochelin [cytosol] + H+ [periplasm] => Enterochelin [periplasm] + H+ [cytosol]. Enterochelin transport (secretion), no gene assigned.

Subsystem: Transport, Inner Membrane